Glycolysis/gluconeogenesis in Campylobacter coli 67 8
Subsystem of AGORA2 Campylobacter coli 67 8, a genome-scale metabolic model of Campylobacter coli 67 8, version 2.01. It holds 25 reactions and 19 genes.

1. alcohol dehydrogenase (ethanol), EC 1.1.1.1, 1.1.1.71
   Ethanol + Nicotinamide adenine dinucleotide <=> Acetaldehyde + proton + Nicotinamide adenine dinucleotide - reduced  (cytosol)
   Genes: (CCO7_RS00115 or WP_002813227.1) or (CCO7_RS00115 or WP_002813227.1)

2. Aldehyde Dehydrogenase (Acetaldehyde, NAD), EC 1.2.1.3, 1.2.1.5
   Acetaldehyde + Water + Nicotinamide adenine dinucleotide => Acetate + 2 proton + Nicotinamide adenine dinucleotide - reduced  (cytosol)
   Genes: WP_002823713.1

3. Acetyl Coenzyme A Synthetase, EC 6.2.1.1
   Acetate + ATP + Coenzyme A => Acetyl-CoA + AMP + Diphosphate  (cytosol)
   Genes: CCO7_RS01135

4. pyruvate dehydrogenase (dihydrolipoamide) reversible, EC 2.3.1.12
   S-Acetyldihydrolipoamide + Coenzyme A <=> Acetyl-CoA + dihydrolipoamide  (cytosol)

5. pyruvate dehydrogenase (dihydrolipoamide dehydrogenase), EC 1.8.1.4
   dihydrolipoamide + Nicotinamide adenine dinucleotide => proton + lipoamide + Nicotinamide adenine dinucleotide - reduced  (cytosol)

6. pyruvate dehydrogenase (lipoamide), EC 1.2.4.1
   proton + lipoamide + Pyruvate => S-Acetyldihydrolipoamide + Carbon dioxide  (cytosol)

7. Enolase, EC 4.2.1.11
   D-Glycerate 2-phosphate <=> Water + Phosphoenolpyruvate  (cytosol)
   Genes: CCO7_RS07305

8. Pyruvate Kinase, EC 2.7.1.40
   ADP + proton + Phosphoenolpyruvate => ATP + Pyruvate  (cytosol)
   Genes: CCO7_RS04815 or WP_002812304.1

9. L-Lactate Dehydrogenase, EC 1.1.1.27
   L-lactate + Nicotinamide adenine dinucleotide <=> proton + Nicotinamide adenine dinucleotide - reduced + Pyruvate  (cytosol)
   Genes: CCO7_RS06945 or CCO7_RS06945

10. phosphoenolpyruvate synthase, EC 2.7.9.2
   ATP + Water + Pyruvate => AMP + 2 proton + Phosphoenolpyruvate + hydrogenphosphate  (cytosol)
   Genes: CCO7_RS05345

11. Hexokinase (D-Glucose:ATP), EC 2.7.1.1, 2.7.1.2
   ATP + D-glucose => ADP + D-Glucose 6-phosphate + proton  (cytosol)
   Genes: CCO7_RS02805 or WP_002813900.1

12. alpha-D-Glucose 6-phosphate ketol-isomerase, EC 5.3.1.9
   D-Glucose 6-phosphate <=> beta-D-glucose 6-phosphate  (cytosol)
   Genes: CCO7_RS02800 or WP_002813902.1

13. beta-D-Glucose 6-phosphate ketol-isomerase, EC 5.3.1.9
   beta-D-glucose 6-phosphate <=> D-Fructose 6-phosphate  (cytosol)
   Genes: WP_002813902.1 or CCO7_RS02800

14. Phosphofructokinase, EC 2.7.1.11
   ATP + D-Fructose 6-phosphate => ADP + D-Fructose 1,6-bisphosphate + proton  (cytosol)

15. Fructose-Bisphosphate Aldolase, EC 4.1.2.13
   D-Fructose 1,6-bisphosphate <=> Dihydroxyacetone phosphate + Glyceraldehyde 3-phosphate  (cytosol)
   Genes: CCO7_RS00860

16. Triose-Phosphate Isomerase, EC 5.3.1.1
   Dihydroxyacetone phosphate <=> Glyceraldehyde 3-phosphate  (cytosol)
   Genes: WP_002813195.1

17. Glyceraldehyde-3-Phosphate Dehydrogenase, EC 1.2.1.12, 1.2.1.59
   Glyceraldehyde 3-phosphate + Nicotinamide adenine dinucleotide + hydrogenphosphate <=> 3-Phospho-D-glyceroyl phosphate + proton + Nicotinamide adenine dinucleotide - reduced  (cytosol)

18. Phosphoglycerate Kinase, EC 2.7.2.3
   3-Phospho-D-glycerate + ATP <=> 3-Phospho-D-glyceroyl phosphate + ADP  (cytosol)

19. Fructose-Bisphosphatase, EC 3.1.3.11
   D-Fructose 1,6-bisphosphate + Water => D-Fructose 6-phosphate + hydrogenphosphate  (cytosol)
   Genes: CCO7_RS04555

20. Glucose-6-Phosphate Isomerase, EC 5.3.1.9
   D-Glucose 6-phosphate <=> D-Fructose 6-phosphate  (cytosol)
   Genes: WP_002813902.1 or CCO7_RS02800

21. Phosphoglucomutase, EC 5.4.2.2, 5.4.2.5, 5.4.2.8
   D-Glucose 1-phosphate <=> D-Glucose 6-phosphate  (cytosol)

22. ATPD-glucose 6-phosphotransferase, EC 2.7.1.1
   ATP + beta D-glucose => ADP + beta-D-glucose 6-phosphate + proton  (cytosol)
   Genes: CCO7_RS02805 or WP_002813900.1

23. Phosphofructokinase, EC 2.7.1.11
   ATP + D-Tagatose 6-phosphate => ADP + proton + D-Tagatose 1,6-biphosphate  (cytosol)
   Genes: WP_002806668.1

24. Phosphoglycerate Mutase, EC 5.4.2.1, 5.4.2.11, 5.4.2.12
   D-Glycerate 2-phosphate <=> 3-Phospho-D-glycerate  (cytosol)
   Genes: gpmI [WP_002782186.1] or CCO7_RS03630

25. D-Glyceraldehyde:NAD+ Oxidoreductase Ec:1.2.1.3
   D-Glyceraldehyde + Water + Nicotinamide adenine dinucleotide <=> D-glycerate + 2 proton + Nicotinamide adenine dinucleotide - reduced  (cytosol)
   Genes: WP_002823713.1

Genes: CCO7_RS01135, CCO7_RS00115, WP_002813227.1, WP_002823713.1, CCO7_RS07305, CCO7_RS00860, CCO7_RS04555, CCO7_RS02800, WP_002813902.1, CCO7_RS02805, WP_002813900.1, CCO7_RS06945, WP_002806668.1, gpmI, CCO7_RS03630, CCO7_RS05345, CCO7_RS04815, WP_002812304.1, WP_002813195.1